One subsystem of M_tuberculosis_iNJ661m (ankueken/network_reduction_by_balanced_complexes), a genome-scale metabolic model of Mycobacterium tuberculosis H37Rv: 16 reactions and 7 genes.
The model file names no subsystems; reactions are grouped by the subsystem or pathway that their identifiers have in BiGG, VMH, KEGG or MetaCyc, so a group may be only a fragment of its pathway.

1. UDP N acetylmuramoyl L alanyl D glutamate lysine synthetase alpha glutamate, EC 6.3.2.7
   ATP + L-Lysine + UDP-N-acetylmuramoyl-L-alanyl-D-glutamate -> ADP + H + Phosphate + UDP-N-acetylmuramoyl-L-alanyl-D-glutamyl-L-lysine  (cytoplasm)

2. UDP N acetylmuramoyl L alanyl D glutamyl L lysyl D alanyl D alanine synthetase alpha glutamate, EC 6.3.2.10
   D-Alanyl-D-alanine + ATP + UDP-N-acetylmuramoyl-L-alanyl-D-glutamyl-L-lysine -> ADP + Phosphate + UDP-N-acetylmuramoyl-L-alanyl-D-glutamyl-L-lysyl-D-alanyl-D-alanine  (cytoplasm)
   Genes: murF

3. phospho N acetylmuramoyl pentapeptide transferase alpha glutamate, EC 2.7.8.13
   UDP-N-acetylmuramoyl-L-alanyl-D-glutamyl-L-lysyl-D-alanyl-D-alanine + Undecaprenyl-phosphate -> Undecaprenyl-diphospho-N-acetylmuramoyl-L-alanyl-D-glutamyl-L-lysyl-D-alanyl-D-alanine + UMP  (cytoplasm)
   Genes: murX

4. UDP N acetylglucosamine N acetylmuramyl pentapeptide pyrophosphoryl undecaprenol N acetylglucosamine transferase, EC 2.4.1.227
   Undecaprenyl-diphospho-N-acetylmuramoyl-L-alanyl-D-glutamyl-L-lysyl-D-alanyl-D-alanine + UDP-N-acetyl-D-glucosamine -> H + Undecaprenyl-diphospho-N-acetylmuramoyl-N-acetylglucosamine-L-alanyl-D-glutamyl-L-lysyl-D-alanyl-D-alanine + UDP  (cytoplasm)
   Genes: murG

5. Peptidoglycan subunit synthesis
   Undecaprenyl-diphospho-N-acetylmuramoyl-N-acetylglucosamine-L-alanyl-D-glutamyl-L-lysyl-D-alanyl-D-alanine -> H + peptidoglycan-subunit-for-Mycobacterium-tuberculosis + Undecaprenyl-diphosphate  (cytoplasm)
   Genes: pbpB

6. UDP N acetylmuramoyl L alanyl D glutamyl L lysine synthetase gamma glutamate, EC 6.3.2.7
   ATP + L-Lysine + UDP-N-acetylmuramoyl-L-alanyl-D-glutamate -> ADP + H + Phosphate + UDP-N-acetylmuramoyl-L-alanyl-gamma-D-glutamyl-L-lysine  (cytoplasm)

7. UDP N acetylmuramoyl L alanyl D glutamyl L lysyl D alanyl D alanine synthetase gamma glutamate, EC 6.3.2.10
   D-Alanyl-D-alanine + ATP + UDP-N-acetylmuramoyl-L-alanyl-gamma-D-glutamyl-L-lysine -> ADP + Phosphate + UDP-N-acetylmuramoyl-L-alanyl-gamma-D-glutamyl-L-lysyl-D-alanyl-D-alanine  (cytoplasm)
   Genes: murF

8. phospho N acetylmuramoyl pentapeptide transferase gamma glutamate, EC 2.7.8.13
   UDP-N-acetylmuramoyl-L-alanyl-gamma-D-glutamyl-L-lysyl-D-alanyl-D-alanine + Undecaprenyl-phosphate -> Undecaprenyl-diphospho-N-acetylmuramoyl-L-alanyl-gamma-D-glutamyl-L-lysyl-D-alanyl-D-alanine + UMP  (cytoplasm)
   Genes: murX

9. UDP N acetylglucosamine N acetylmuramyl pentapeptide pyrophosphoryl undecaprenol N acetylglucosamine transferase, EC 2.4.1.227
   Undecaprenyl-diphospho-N-acetylmuramoyl-L-alanyl-gamma-D-glutamyl-L-lysyl-D-alanyl-D-alanine + UDP-N-acetyl-D-glucosamine -> H + Undecaprenyl-diphospho-N-acetylmuramoyl-N-acetylglucosamine-L-alanyl-gamma-D-glutamyl-L-lysyl-D-alanyl-D-alanine + UDP  (cytoplasm)
   Genes: murG

10. Peptidoglycan subunit synthesis
   Undecaprenyl-diphospho-N-acetylmuramoyl-N-acetylglucosamine-L-alanyl-gamma-D-glutamyl-L-lysyl-D-alanyl-D-alanine -> H + peptidoglycan-subunit-for-Mycobacterium-tuberculosis + Undecaprenyl-diphosphate  (cytoplasm)
   Genes: pbpB

11. UDP N glycolylmuramoyl L alanine synthetase
   L-Alanine + ATP + UDP-N-glycolylmuramate -> ADP + H + Phosphate + UDP-N-glycolylmuramoyl-L-alanine  (cytoplasm)
   Genes: murC

12. UDP N glycolylmuramoyl L alanyl D glutamate synthetase
   ATP + D-Glutamate + UDP-N-glycolylmuramoyl-L-alanine -> ADP + H + Phosphate + UDP-N-glycolylmuramoyl-L-alanyl-D-glutamate  (cytoplasm)
   Genes: murD

13. UDP N glycolylmuramoyl L alanyl D glutamyl meso 2 6 diaminopimelate synthetase
   meso-2-6-Diaminoheptanedioate + ATP + UDP-N-glycolylmuramoyl-L-alanyl-D-glutamate -> ADP + H + Phosphate + UDP-N-glycolylmuramoyl-L-alanyl-D-gamma-glutamyl-meso-2-6-diaminopimelate  (cytoplasm)
   Genes: murE

14. UDP N glycolylmuramoyl L alanyl D glutamyl meso 2 6 diaminopimeloyl D alanyl D alanine synthetase
   D-Alanyl-D-alanine + ATP + UDP-N-glycolylmuramoyl-L-alanyl-D-gamma-glutamyl-meso-2-6-diaminopimelate -> ADP + H + Phosphate + UDP-N-glycolylmuramoyl-L-alanyl-D-glutamyl-meso-2-6-diaminopimeloyl-D-alanyl-D-alanine  (cytoplasm)
   Genes: murF

15. phospho N glycolylmuramoyl pentapeptide transferase meso 2 6 diaminopimelate
   Undecaprenyl-phosphate + UDP-N-glycolylmuramoyl-L-alanyl-D-glutamyl-meso-2-6-diaminopimeloyl-D-alanyl-D-alanine -> Undecaprenyl-diphospho-N-glycolylmuramoyl-L-alanyl-D-glutamyl-meso-2-6-diaminopimeloyl-D-alanyl-D-alanine + UMP  (cytoplasm)
   Genes: murX

16. UDP N glycolylglucosamine N acetylmuramyl pentapeptide pyrophosphoryl undecaprenol N acetylglucosamine transferase
   UDP-N-acetyl-D-glucosamine + Undecaprenyl-diphospho-N-glycolylmuramoyl-L-alanyl-D-glutamyl-meso-2-6-diaminopimeloyl-D-alanyl-D-alanine -> H + UDP + Undecaprenyl-diphospho-N-glycolylmuramoyl-N-acetylglucosamine-L-ala-D-glu-meso-2-6-diaminopimeloyl-D-ala-D-ala  (cytoplasm)
   Genes: murG

Genes: murX, pbpB, murG, murE, murF, murD, murC

Subsystem: Peptidoglycan Metabolism